Biosynthesis of secondary metabolites - Ralstonia wenshanensis (part 3 of 3)
KEGG pathway rwe01110
Organism: Ralstonia wenshanensis (Prokaryotes > Bacteria > Betaproteobacteria > Ralstonia)
Genes are placed on KEGG's reference pathway by orthology. The organism may not use every step.
Only part of this genome's gene assignments is listed here.

## Further reactions
  Phosphatidylethanolamine <=> 1,2-Diacyl-sn-glycerol. Phosphatidylethanolamine + H2O <=> 1,2-Diacyl-sn-glycerol + Ethanolamine phosphate (R02052, EC 3.1.4.3). Catalysed by phospholipase C: KOL96_05610, KOL96_06745, KOL96_08860, KOL96_20840.
  ADP <=> ATP. ATP + NDP <=> ADP + Nucleoside triphosphate (R00331, EC 2.7.4.6). Catalysed by nucleoside-diphosphate kinase: ndk (KOL96_13335).
  L-Ornithine <=> L-Glutamate 5-semialdehyde. L-Ornithine + 2-Oxoglutarate <=> L-Glutamate 5-semialdehyde + L-Glutamate (R00667, EC 2.6.1.13). Catalysed by ornithine--oxo-acid transaminase: rocD (KOL96_08240).
  L-Glutamate 5-semialdehyde <=> L-Glutamyl 5-phosphate. L-Glutamate 5-semialdehyde + Orthophosphate + NADP+ <=> L-Glutamyl 5-phosphate + NADPH + H+ (R03313, EC 1.2.1.41). Catalysed by glutamate-5-semialdehyde dehydrogenase: KOL96_20485.
  N-Acetyl-L-glutamate 5-semialdehyde <=> N-Acetyl-L-glutamate 5-phosphate. N-Acetyl-L-glutamate 5-semialdehyde + Orthophosphate + NADP+ <=> N-Acetyl-L-glutamate 5-phosphate + NADPH + H+ (R03443, EC 1.2.1.38). Catalysed by N-acetyl-gamma-glutamyl-phosphate reductase: argC (KOL96_08180), argC (KOL96_23730).
  S-Adenosylmethioninamine + Putrescine <=> Spermidine. S-Adenosylmethioninamine + Putrescine <=> 5'-Methylthioadenosine + Spermidine (R01920, EC 2.5.1.16). Catalysed by spermidine synthase: KOL96_02380.
  sn-Glycerol 3-phosphate <=> Glycerone phosphate. sn-Glycerol 3-phosphate + NAD+ <=> Glycerone phosphate + NADH + H+ (R00842, EC 1.1.1.94). Catalysed by glycerol-3-phosphate dehydrogenase (NAD(P)+): KOL96_09230.
  sn-Glycerol 3-phosphate <=> Glycerone phosphate. sn-Glycerol 3-phosphate + NADP+ <=> Glycerone phosphate + NADPH + H+ (R00844, EC 1.1.1.94). Catalysed by glycerol-3-phosphate dehydrogenase (NAD(P)+): KOL96_09230.
  sn-Glycerol 3-phosphate <=> Glycerone phosphate. sn-Glycerol 3-phosphate + FAD <=> Glycerone phosphate + FADH2 (R00848, EC 1.1.5.3). Catalysed by glycerol-3-phosphate dehydrogenase: KOL96_00745, glpD (KOL96_22120).
  sn-Glycerol 3-phosphate <=> 1-Acyl-sn-glycerol 3-phosphate. Acyl phosphate + sn-Glycerol 3-phosphate <=> 1-Acyl-sn-glycerol 3-phosphate + Orthophosphate (R12241, EC 2.3.1.275). Catalysed by acyl phosphate:glycerol-3-phosphate acyltransferase: plsY (KOL96_19835).
  D-Ribulose 5-phosphate <=> D-Xylulose 5-phosphate (R01529, EC 5.1.3.1). Catalysed by ribulose-phosphate 3-epimerase: rpe (KOL96_21225).
  2-Polyprenyl-6-methoxyphenol <=> 2-Polyprenyl-6-methoxy-1,4-benzoquinone. 2-Polyprenyl-6-methoxyphenol + Oxygen <=> 2-Polyprenyl-6-methoxy-1,4-benzoquinone + H2O (R08773, EC 1.14.13.-). Catalysed by 2-octaprenyl-6-methoxyphenol hydroxylase: KOL96_10000.
  2-Polyprenyl-6-methoxy-1,4-benzoquinone <=> 2-Polyprenyl-3-methyl-6-methoxy-1,4-benzoquinone. 2-Polyprenyl-6-methoxy-1,4-benzoquinone + S-Adenosyl-L-methionine <=> 2-Polyprenyl-3-methyl-6-methoxy-1,4-benzoquinone + S-Adenosyl-L-homocysteine (R08774). Catalysed by demethylmenaquinone methyltransferase / 2-methoxy-6-polyprenyl-1,4-benzoquinol methylase: ubiE.
  2-Polyprenyl-3-methyl-6-methoxy-1,4-benzoquinone <=> 2-Polyprenyl-3-methyl-5-hydroxy-6-methoxy-1,4-benzoquinone. 2-Polyprenyl-3-methyl-6-methoxy-1,4-benzoquinone + Reduced acceptor + Oxygen <=> 2-Polyprenyl-3-methyl-5-hydroxy-6-methoxy-1,4-benzoquinone + Acceptor + H2O (R08775, EC 1.14.13.-). Catalysed by 3-demethoxyubiquinol 3-hydroxylase: coq7.
  D-Fructose 6-phosphate <=> D-Fructose 1,6-bisphosphate. ATP + D-Fructose 6-phosphate <=> ADP + D-Fructose 1,6-bisphosphate (R00756, EC 2.7.1.11). Catalysed by 6-phosphofructokinase 2: KOL96_00455.
  D-Fructose 1,6-bisphosphate <=> Glycerone phosphate + D-Glyceraldehyde 3-phosphate (R01068, EC 4.1.2.13). Catalysed by fructose-bisphosphate aldolase, class II: fba (KOL96_10540).
  D-Glyceraldehyde 3-phosphate <=> Glycerone phosphate (R01015, EC 5.3.1.1). Catalysed by triosephosphate isomerase (TIM): tpiA (KOL96_17370).
  D-Glyceraldehyde 3-phosphate <=> 3-Phospho-D-glyceroyl phosphate. D-Glyceraldehyde 3-phosphate + Orthophosphate + NAD+ <=> 3-Phospho-D-glyceroyl phosphate + NADH + H+ (R01061, EC 1.2.1.12). Catalysed by glyceraldehyde 3-phosphate dehydrogenase (phosphorylating): gap (KOL96_20525).
  D-Glyceraldehyde 3-phosphate + D-Fructose 6-phosphate <=> D-Erythrose 4-phosphate + D-Xylulose 5-phosphate. D-Fructose 6-phosphate + D-Glyceraldehyde 3-phosphate <=> D-Erythrose 4-phosphate + D-Xylulose 5-phosphate (R01067, EC 2.2.1.1). Catalysed by transketolase: tkt (KOL96_20530).
  D-Glyceraldehyde 3-phosphate + Sedoheptulose 7-phosphate <=> D-Xylulose 5-phosphate + D-Ribose 5-phosphate. Sedoheptulose 7-phosphate + D-Glyceraldehyde 3-phosphate <=> D-Ribose 5-phosphate + D-Xylulose 5-phosphate (R01641, EC 2.2.1.1). Catalysed by transketolase: tkt.
  D-Ribose 5-phosphate <=> 5-Phospho-alpha-D-ribose 1-diphosphate. ATP + D-Ribose 5-phosphate <=> AMP + 5-Phospho-alpha-D-ribose 1-diphosphate (R01049, EC 2.7.6.1). Catalysed by ribose-phosphate pyrophosphokinase: KOL96_00505, KOL96_09430.
  D-Ribose 5-phosphate <=> D-Ribulose 5-phosphate (R01056, EC 5.3.1.6). Catalysed by ribose 5-phosphate isomerase A: rpiA (KOL96_13445).
  D-Glyceraldehyde 3-phosphate + Sedoheptulose 7-phosphate <=> D-Erythrose 4-phosphate + D-Fructose 6-phosphate. Sedoheptulose 7-phosphate + D-Glyceraldehyde 3-phosphate <=> D-Erythrose 4-phosphate + D-Fructose 6-phosphate (R08575, EC 2.2.1.2). Catalysed by transaldolase: tal (KOL96_13440).
  D-Fructose 6-phosphate <=> D-Fructose 1,6-bisphosphate. D-Fructose 1,6-bisphosphate + H2O <=> D-Fructose 6-phosphate + Orthophosphate (R00762, EC 3.1.3.11). Catalysed by fructose-1,6-bisphosphatase I: KOL96_17600.
  L-2-Aminoadipate <=> 2-Oxoadipate. L-2-Aminoadipate + 2-Oxoglutarate <=> 2-Oxoadipate + L-Glutamate (R01939, EC 2.6.1.39). Catalysed by 2-aminoadipate transaminase: KOL96_12275.
  2-Oxoadipate <=> Glutaryl-CoA. 2-Oxoadipate + CoA + NAD+ <=> Glutaryl-CoA + CO2 + NADH + H+ (R01933, EC 1.2.1.-). Catalysed by dihydrolipoyl dehydrogenase: lpdA; 2-oxoglutarate dehydrogenase E2 component (dihydrolipoamide succinyltransferase): odhB.
  Glutaryl-CoA <=> Crotonoyl-CoA. Glutaryl-CoA + Electron-transferring flavoprotein <=> Crotonoyl-CoA + Reduced electron-transferring flavoprotein + CO2 (R02488, EC 1.3.8.6). Catalysed by glutaryl-CoA dehydrogenase: KOL96_11575.
  Indole <=> L-Tryptophan. L-Serine + Indole <=> L-Tryptophan + H2O (R00674, EC 4.2.1.20). Catalysed by tryptophan synthase alpha chain: trpA; tryptophan synthase beta chain: trpB.
  S-Adenosyl-L-methionine <=> S-Adenosylmethioninamine. S-Adenosyl-L-methionine + H+ <=> S-Adenosylmethioninamine + CO2 (R00178, EC 4.1.1.50). Catalysed by S-adenosylmethionine decarboxylase: speD (KOL96_02355).
  L-Arginine <=> Urea + L-Ornithine. L-Arginine + H2O <=> L-Ornithine + Urea (R00551, EC 3.5.3.1). Catalysed by arginase: KOL96_08235.
  L-Arginine <=> Agmatine. L-Arginine <=> Agmatine + CO2 (R00566, EC 4.1.1.19). Catalysed by arginine decarboxylase: KOL96_18925.
  Prephenate <=> 3-(4-Hydroxyphenyl)pyruvate. Prephenate + NAD+ <=> 3-(4-Hydroxyphenyl)pyruvate + CO2 + NADH + H+ (R01728, EC 1.3.1.12). Catalysed by prephenate dehydrogenase: KOL96_11925.
  Isocitrate <=> Oxalosuccinate. Isocitrate + NADP+ <=> Oxalosuccinate + NADPH + H+ (R01899, EC 1.1.1.42). Catalysed by isocitrate dehydrogenase: icd (KOL96_19490).
  Oxalosuccinate <=> 2-Oxoglutarate. Oxalosuccinate <=> 2-Oxoglutarate + CO2 (R00268, EC 1.1.1.42). Catalysed by isocitrate dehydrogenase: icd.
  (S)-Malate <=> Fumarate. (S)-Malate <=> Fumarate + H2O (R01082, EC 4.2.1.2). Catalysed by fumarate hydratase, class I: KOL96_16790; fumarate hydratase, class II: fumC (KOL96_02345).
  D-Glucose 1-phosphate <=> alpha-D-Glucose 6-phosphate (R00959, EC 5.4.2.2). Catalysed by phosphomannomutase / phosphoglucomutase: KOL96_11240.
  alpha-D-Glucose 6-phosphate <=> beta-D-Glucose 6-phosphate (R02739, EC 5.3.1.9). Catalysed by glucose-6-phosphate isomerase: pgi (KOL96_15540).
  beta-D-Glucose 6-phosphate <=> D-Glucono-1,5-lactone 6-phosphate. beta-D-Glucose 6-phosphate + NADP+ <=> D-Glucono-1,5-lactone 6-phosphate + NADPH + H+ (R02736, EC 1.1.1.363, 1.1.1.49). Catalysed by glucose-6-phosphate 1-dehydrogenase: zwf (KOL96_05335).
  D-Glucono-1,5-lactone 6-phosphate <=> 6-Phospho-D-gluconate. D-Glucono-1,5-lactone 6-phosphate + H2O <=> 6-Phospho-D-gluconate (R02035, EC 3.1.1.31). Catalysed by 6-phosphogluconolactonase: pgl (KOL96_05340); 6-phosphogluconolactonase: KOL96_24235.
  beta-D-Glucose 6-phosphate <=> D-Glucono-1,5-lactone 6-phosphate. beta-D-Glucose 6-phosphate + NAD+ <=> D-Glucono-1,5-lactone 6-phosphate + NADH + H+ (R10907, EC 1.1.1.363). Catalysed by glucose-6-phosphate 1-dehydrogenase: zwf.
  alpha-D-Glucose 6-phosphate <=> beta-D-Fructose 6-phosphate (R02740, EC 5.3.1.9). Catalysed by glucose-6-phosphate isomerase: pgi.
  alpha-D-Glucose 6-phosphate <=> D-Fructose 6-phosphate (R13199, EC 5.3.1.9). Catalysed by glucose-6-phosphate isomerase: pgi.
  D-Glucose 1-phosphate <=> D-Glucose 6-phosphate (R08639, EC 5.4.2.2). Catalysed by phosphomannomutase / phosphoglucomutase: KOL96_11240.
  D-Glucose 6-phosphate <=> D-Glucose. ATP + D-Glucose <=> ADP + D-Glucose 6-phosphate (R00299, EC 2.7.1.2). Catalysed by glucokinase: KOL96_05345.
  D-Glucose <=> D-Glucono-1,5-lactone. D-Glucose + Quinone <=> D-Glucono-1,5-lactone + Hydroquinone (R00305, EC 1.1.5.9). Catalysed by glucose dehydrogenase: KOL96_11640.
  D-Glucono-1,5-lactone <=> D-Gluconic acid. D-Glucono-1,5-lactone + H2O <=> D-Gluconic acid (R01519, EC 3.1.1.17). Catalysed by gluconolactonase: KOL96_03190, KOL96_07905.
  D-Gluconic acid <=> 6-Phospho-D-gluconate. ATP + D-Gluconic acid <=> ADP + 6-Phospho-D-gluconate (R01737, EC 2.7.1.12). Catalysed by gluconokinase: KOL96_09660.
  D-Glucose 6-phosphate <=> D-Fructose 6-phosphate (R00771, EC 5.3.1.9). Catalysed by glucose-6-phosphate isomerase: pgi.
  1D-myo-Inositol 3-phosphate <=> myo-Inositol. 1D-myo-Inositol 3-phosphate + H2O <=> myo-Inositol + Orthophosphate (R01187, EC 3.1.3.25). Catalysed by myo-inositol-1(or 4)-monophosphatase: KOL96_13055.
  Starch <=> D-Glucose 1-phosphate. Starch + Orthophosphate <=> Amylose + D-Glucose 1-phosphate (R02111, EC 2.4.1.1). Catalysed by 4-alpha-glucanotransferase: malQ (KOL96_03520).
  Starch <=> Maltose + Dextrin. Starch <=> Dextrin + Maltose (R02112, EC 3.2.1.1). Catalysed by maltose alpha-D-glucosyltransferase / alpha-amylase: treS (KOL96_03500).
  Maltodextrin <=> Maltose. Maltodextrin + H2O <=> Maltose (R11262, EC 3.2.1.1). Catalysed by maltose alpha-D-glucosyltransferase / alpha-amylase: treS.
  alpha,alpha-Trehalose <=> D-Glucose. alpha,alpha-Trehalose + H2O <=> 2 D-Glucose (R00010, EC 3.2.1.28). Catalysed by alpha,alpha-trehalase: treA (KOL96_05410).
  L-Homoserine <=> O-Succinyl-L-homoserine. Succinyl-CoA + L-Homoserine <=> CoA + O-Succinyl-L-homoserine (R01777, EC 2.3.1.46). Catalysed by homoserine O-acetyltransferase/O-succinyltransferase: KOL96_24345.
  Succinate <=> Succinyl-CoA. ATP + Succinate + CoA <=> ADP + Orthophosphate + Succinyl-CoA (R00405, EC 6.2.1.5). Catalysed by succinyl-CoA synthetase alpha subunit: sucD (KOL96_10455); succinyl-CoA synthetase beta subunit: sucC (KOL96_10450).
  Succinate <=> Fumarate. Quinone + Succinate <=> Hydroquinone + Fumarate (R02164, EC 1.3.5.1). Catalysed by succinate dehydrogenase flavoprotein subunit: KOL96_07215, KOL96_17020; succinate dehydrogenase iron-sulfur subunit: KOL96_06805, KOL96_07210, KOL96_17015; succinate dehydrogenase cytochrome b subunit: sdhC (KOL96_07225), sdhC (KOL96_17030); succinate dehydrogenase membrane anchor subunit: sdhD (KOL96_07220), sdhD (KOL96_17025).
  Succinate <=> Succinyl-CoA. Succinyl-CoA + Acetate <=> Acetyl-CoA + Succinate (R10343, EC 2.8.3.18). Catalysed by succinyl-CoA:acetate CoA-transferase: KOL96_14950.
  L-Threonine <=> Glycine. L-Threonine <=> Glycine + Acetaldehyde (R00751, EC 4.1.2.48). Catalysed by threonine aldolase: KOL96_11820.
  L-Threonine <=> 2-Oxobutanoate. L-Threonine <=> 2-Oxobutanoate + Ammonia (R00996, EC 4.3.1.19). Catalysed by threonine dehydratase: ilvA, KOL96_12140.
  beta-Citronellol <=> (R)-(+)-Citronellal. beta-Citronellol + NAD+ <=> (R)-(+)-Citronellal + NADH + H+ (R10125, EC 1.1.1.-). Catalysed by citronellol/citronellal dehydrogenase: KOL96_08510.
  Penicillin <=> 6-Aminopenicillanate. Penicillin + H2O <=> Carboxylate + 6-Aminopenicillanate (R02170, EC 3.5.1.11). Catalysed by penicillin G amidase: KOL96_01775.
  Fe-coproporphyrin III <=> Coproporphyrin III. Fe-coproporphyrin III + 2 H+ <=> Coproporphyrin III + Fe2+ (R11329, EC 4.99.1.9). Catalysed by protoporphyrin/coproporphyrin ferrochelatase: hemH.
  Aminofructose 6-phosphate <=> Iminoerythrose 4-phosphate. Aminofructose 6-phosphate + D-Ribose 5-phosphate <=> Iminoerythrose 4-phosphate + Sedoheptulose 7-phosphate (R06590, EC 2.2.1.1). Catalysed by transketolase: tkt.
  AMP <=> ADP. ATP + AMP <=> 2 ADP (R00127, EC 2.7.4.3). Catalysed by adenylate kinase: adk (KOL96_19770).
  IMP <=> 1-(5'-Phosphoribosyl)-5-formamido-4-imidazolecarboxamide. IMP + H2O <=> 1-(5'-Phosphoribosyl)-5-formamido-4-imidazolecarboxamide (R01127, EC 3.5.4.10). Catalysed by phosphoribosylaminoimidazolecarboxamide formyltransferase / IMP cyclohydrolase: purH (KOL96_09980).
  IMP <=> Xanthosine 5'-phosphate. IMP + NAD+ + H2O <=> Xanthosine 5'-phosphate + NADH + H+ (R01130, EC 1.1.1.205). Catalysed by IMP dehydrogenase: guaB (KOL96_14715).
  Xanthosine 5'-phosphate <=> Xanthine. Xanthosine 5'-phosphate + Diphosphate <=> Xanthine + 5-Phospho-alpha-D-ribose 1-diphosphate (R02142, EC 2.4.2.8). Catalysed by hypoxanthine phosphoribosyltransferase: KOL96_20875.
  Xanthosine 5'-phosphate <=> Xanthosine. Xanthosine 5'-phosphate + H2O <=> Xanthosine + Orthophosphate (R02719, EC 3.1.3.5). Catalysed by 5'/3'-nucleotidase: surE (KOL96_13300).
  Xanthosine <=> Xanthine. Xanthosine + Orthophosphate <=> Xanthine + alpha-D-Ribose 1-phosphate (R02297, EC 2.4.2.1). Catalysed by purine/pyrimidine-nucleoside phosphorylase: KOL96_19860.
  L-Asparagine <=> L-Aspartate. L-Asparagine + H2O <=> L-Aspartate + Ammonia (R00485, EC 3.5.1.1). Catalysed by L-asparaginase: KOL96_14075; L-asparaginase / beta-aspartyl-peptidase: KOL96_14440.
  Sulfate <=> Adenylyl sulfate. ATP + Sulfate <=> Diphosphate + Adenylyl sulfate (R00529, EC 2.7.7.4). Catalysed by sulfate adenylyltransferase subunit 1: KOL96_19195; sulfate adenylyltransferase subunit 2: cysD (KOL96_19200).
  N-Acetylornithine <=> L-Ornithine. N-Acetylornithine + H2O <=> Acetate + L-Ornithine (R00669, EC 3.5.1.16). Catalysed by acetylornithine deacetylase: argE (KOL96_15745), argE (KOL96_21155).
  Ethanol <=> Acetaldehyde. Ethanol + NADP+ <=> Acetaldehyde + NADPH + H+ (R00746, EC 1.1.1.2). Catalysed by alcohol dehydrogenase (NADP+): KOL96_16375.
  Ethanol <=> Acetaldehyde. Ethanol + NAD+ <=> Acetaldehyde + NADH + H+ (R00754, EC 1.1.1.1). Catalysed by alcohol dehydrogenase: KOL96_03895; S-(hydroxymethyl)glutathione dehydrogenase / alcohol dehydrogenase: KOL96_10755; alcohol dehydrogenase, propanol-preferring: KOL96_00245, adhP (KOL96_22540).
  5-Phosphoribosylamine <=> 5-Phospho-alpha-D-ribose 1-diphosphate. 5-Phosphoribosylamine + Diphosphate + L-Glutamate <=> L-Glutamine + 5-Phospho-alpha-D-ribose 1-diphosphate + H2O (R01072, EC 2.4.2.14). Catalysed by amidophosphoribosyltransferase: purF (KOL96_16925).
  L-Leucine <=> 4-Methyl-2-oxopentanoate. L-Leucine + 2-Oxoglutarate <=> 4-Methyl-2-oxopentanoate + L-Glutamate (R01090, EC 2.6.1.42). Catalysed by branched-chain amino acid aminotransferase: KOL96_02440.
  Butanoyl-CoA <=> Crotonoyl-CoA. Butanoyl-CoA + FAD <=> FADH2 + Crotonoyl-CoA (R01175, EC 1.3.8.1, 1.3.8.7). Catalysed by butyryl-CoA dehydrogenase: KOL96_08605; acyl-CoA dehydrogenase: KOL96_04395, KOL96_08505, KOL96_17160.
  alpha-D-Glucose <=> beta-D-Glucose (R01602, EC 5.1.3.3). Catalysed by aldose 1-epimerase: KOL96_02655, KOL96_12800, KOL96_20550.
  beta-D-Glucose <=> beta-D-Glucose 6-phosphate. ATP + beta-D-Glucose <=> ADP + beta-D-Glucose 6-phosphate (R01600, EC 2.7.1.2). Catalysed by glucokinase: KOL96_05345.
  Apo-[acyl-carrier protein] <=> Acyl-carrier protein. CoA + Apo-[acyl-carrier protein] <=> Adenosine 3',5'-bisphosphate + Acyl-carrier protein (R01625, EC 2.7.8.7). Catalysed by holo-[acyl-carrier protein] synthase: acpS (KOL96_12695).
  alpha-D-Glucose <=> alpha-D-Glucose 6-phosphate. ATP + alpha-D-Glucose <=> ADP + alpha-D-Glucose 6-phosphate (R01786, EC 2.7.1.2). Catalysed by glucokinase: KOL96_05345.
  (S)-3-Hydroxybutanoyl-CoA <=> Acetoacetyl-CoA. (S)-3-Hydroxybutanoyl-CoA + NAD+ <=> Acetoacetyl-CoA + NADH + H+ (R01975, EC 1.1.1.35). Catalysed by 3-hydroxyacyl-CoA dehydrogenase / enoyl-CoA hydratase / 3-hydroxybutyryl-CoA epimerase: KOL96_04915.
  N-Acetylornithine <=> N-Acetyl-L-glutamate 5-semialdehyde. N-Acetylornithine + 2-Oxoglutarate <=> N-Acetyl-L-glutamate 5-semialdehyde + L-Glutamate (R02283, EC 2.6.1.11). Catalysed by acetylornithine/N-succinyldiaminopimelate aminotransferase: KOL96_19290.
  (S)-3-Hydroxybutanoyl-CoA <=> Crotonoyl-CoA. (S)-3-Hydroxybutanoyl-CoA <=> Crotonoyl-CoA + H2O (R03026, EC 4.2.1.17). Catalysed by enoyl-CoA hydratase: KOL96_21190; 3-hydroxyacyl-CoA dehydrogenase / enoyl-CoA hydratase / 3-hydroxybutyryl-CoA epimerase: KOL96_04915.
  (S)-2-Methylbutanoyl-CoA <=> 2-Methylbut-2-enoyl-CoA. (S)-2-Methylbutanoyl-CoA + Acceptor <=> 2-Methylbut-2-enoyl-CoA + Reduced acceptor (R03172, EC 1.3.8.1, 1.3.8.7). Catalysed by butyryl-CoA dehydrogenase: KOL96_08605; acyl-CoA dehydrogenase: KOL96_04395, KOL96_08505, KOL96_17160.
  5-Phosphoribosylamine <=> 5'-Phosphoribosylglycinamide. ATP + 5-Phosphoribosylamine + Glycine <=> ADP + Orthophosphate + 5'-Phosphoribosylglycinamide (R04144, EC 6.3.4.13). Catalysed by phosphoribosylamine---glycine ligase: purD (KOL96_18145).
  5'-Phosphoribosylglycinamide <=> 5'-Phosphoribosyl-N-formylglycinamide. 10-Formyltetrahydrofolate + 5'-Phosphoribosylglycinamide <=> Tetrahydrofolate + 5'-Phosphoribosyl-N-formylglycinamide (R04325, EC 2.1.2.2). Catalysed by phosphoribosylglycinamide formyltransferase 1: KOL96_19385.
  5'-Phosphoribosyl-N-formylglycinamide <=> 2-(Formamido)-N1-(5'-phosphoribosyl)acetamidine. ATP + 5'-Phosphoribosyl-N-formylglycinamide + L-Glutamine + H2O <=> ADP + Orthophosphate + 2-(Formamido)-N1-(5'-phosphoribosyl)acetamidine + L-Glutamate (R04463, EC 6.3.5.3). Catalysed by phosphoribosylformylglycinamidine synthase: purL (KOL96_15525).
  2-(Formamido)-N1-(5'-phosphoribosyl)acetamidine <=> Aminoimidazole ribotide. ATP + 2-(Formamido)-N1-(5'-phosphoribosyl)acetamidine <=> ADP + Orthophosphate + Aminoimidazole ribotide (R04208, EC 6.3.3.1). Catalysed by phosphoribosylformylglycinamidine cyclo-ligase: purM (KOL96_20015).
  Aminoimidazole ribotide <=> 5-Carboxyamino-1-(5-phospho-D-ribosyl)imidazole. ATP + Aminoimidazole ribotide + HCO3- <=> ADP + Orthophosphate + 5-Carboxyamino-1-(5-phospho-D-ribosyl)imidazole (R07404, EC 6.3.4.18). Catalysed by 5-(carboxyamino)imidazole ribonucleotide synthase: KOL96_10555.
  5-Carboxyamino-1-(5-phospho-D-ribosyl)imidazole <=> 1-(5-Phospho-D-ribosyl)-5-amino-4-imidazolecarboxylate (R07405, EC 5.4.99.18). Catalysed by 5-(carboxyamino)imidazole ribonucleotide mutase: purE (KOL96_10550).
  1-(5-Phospho-D-ribosyl)-5-amino-4-imidazolecarboxylate <=> 1-(5'-Phosphoribosyl)-5-amino-4-(N-succinocarboxamide)-imidazole. ATP + 1-(5-Phospho-D-ribosyl)-5-amino-4-imidazolecarboxylate + L-Aspartate <=> ADP + Orthophosphate + 1-(5'-Phosphoribosyl)-5-amino-4-(N-succinocarboxamide)-imidazole (R04591, EC 6.3.2.6). Catalysed by phosphoribosylaminoimidazole-succinocarboxamide synthase: KOL96_10545.
  1-(5'-Phosphoribosyl)-5-amino-4-(N-succinocarboxamide)-imidazole <=> 1-(5'-Phosphoribosyl)-5-amino-4-imidazolecarboxamide. 1-(5'-Phosphoribosyl)-5-amino-4-(N-succinocarboxamide)-imidazole <=> Fumarate + 1-(5'-Phosphoribosyl)-5-amino-4-imidazolecarboxamide (R04559, EC 4.3.2.2). Catalysed by adenylosuccinate lyase: purB (KOL96_20405).
  1-(5'-Phosphoribosyl)-5-amino-4-imidazolecarboxamide <=> 1-(5'-Phosphoribosyl)-5-formamido-4-imidazolecarboxamide. 10-Formyltetrahydrofolate + 1-(5'-Phosphoribosyl)-5-amino-4-imidazolecarboxamide <=> Tetrahydrofolate + 1-(5'-Phosphoribosyl)-5-formamido-4-imidazolecarboxamide (R04560, EC 2.1.2.3). Catalysed by phosphoribosylaminoimidazolecarboxamide formyltransferase / IMP cyclohydrolase: purH.
  (2S,3S)-3-Hydroxy-2-methylbutanoyl-CoA <=> 2-Methylacetoacetyl-CoA. (2S,3S)-3-Hydroxy-2-methylbutanoyl-CoA + NAD+ <=> 2-Methylacetoacetyl-CoA + NADH + H+ (R04203, EC 1.1.1.35). Catalysed by 3-hydroxyacyl-CoA dehydrogenase / enoyl-CoA hydratase / 3-hydroxybutyryl-CoA epimerase: KOL96_04915.
  (2S,3S)-3-Hydroxy-2-methylbutanoyl-CoA <=> 2-Methylbut-2-enoyl-CoA. (2S,3S)-3-Hydroxy-2-methylbutanoyl-CoA <=> 2-Methylbut-2-enoyl-CoA + H2O (R04204, EC 4.2.1.17). Catalysed by enoyl-CoA hydratase: KOL96_21190; 3-hydroxyacyl-CoA dehydrogenase / enoyl-CoA hydratase / 3-hydroxybutyryl-CoA epimerase: KOL96_04915.
  2-Octaprenyl-6-methoxy-1,4-benzoquinone <=> 2-Octaprenyl-3-methyl-6-methoxy-1,4-benzoquinone. 2-Octaprenyl-6-methoxy-1,4-benzoquinone + S-Adenosyl-L-methionine <=> 2-Octaprenyl-3-methyl-6-methoxy-1,4-benzoquinone + S-Adenosyl-L-homocysteine (R04990). Catalysed by demethylmenaquinone methyltransferase / 2-methoxy-6-polyprenyl-1,4-benzoquinol methylase: ubiE.
  Ethanol <=> Acetaldehyde. Ethanol + 2 Ferricytochrome c <=> 2 Ferrocytochrome c + Acetaldehyde + 2 H+ (R05198, EC 1.1.2.8). Catalysed by alcohol dehydrogenase (cytochrome c): KOL96_18705.
  2-Octaprenyl-3-methyl-5-hydroxy-6-methoxy-1,4-benzoquinone <=> Ubiquinone-8. 2-Octaprenyl-3-methyl-5-hydroxy-6-methoxy-1,4-benzoquinone + S-Adenosyl-L-methionine <=> Ubiquinone-8 + S-Adenosyl-L-homocysteine (R05614, EC 2.1.1.64). Catalysed by 2-polyprenyl-6-hydroxyphenyl methylase / 3-demethylubiquinone-9 3-methyltransferase: ubiG.
  dTDP-6-deoxy-beta-L-talose <=> dTDP-L-rhamnose (R10279, EC 5.1.3.25). Catalysed by dTDP-L-rhamnose 4-epimerase: KOL96_11185.
  UDP-glucose <=> D-Glucose 1-phosphate. UTP + D-Glucose 1-phosphate <=> Diphosphate + UDP-glucose (R00289, EC 2.7.7.9). Catalysed by UTP--glucose-1-phosphate uridylyltransferase: galU (KOL96_04630), galU (KOL96_18440).
  D-Fructose <=> D-Fructose 6-phosphate. ATP + D-Fructose <=> ADP + D-Fructose 6-phosphate (R00760, EC 2.7.1.4). Catalysed by fructokinase: KOL96_02320.
  Sucrose <=> D-Fructose. Sucrose + H2O <=> D-Fructose + D-Glucose (R00801, EC 3.2.1.20). Catalysed by alpha-glucosidase: KOL96_12790.
  UDP-glucose <=> alpha,alpha'-Trehalose 6-phosphate. UDP-glucose + alpha-D-Glucose 6-phosphate <=> UDP + alpha,alpha'-Trehalose 6-phosphate (R02737, EC 2.4.1.15). Catalysed by trehalose 6-phosphate synthase: otsA (KOL96_01485).
  alpha,alpha'-Trehalose 6-phosphate <=> alpha,alpha-Trehalose. alpha,alpha'-Trehalose 6-phosphate + H2O <=> alpha,alpha-Trehalose + Orthophosphate (R02778, EC 3.1.3.12). Catalysed by trehalose 6-phosphate phosphatase: otsB (KOL96_01480).
  Prephytoene diphosphate <=> all-trans-Phytoene + Diphosphate (R07270, EC 2.5.1.32). Catalysed by 15-cis-phytoene synthase: hpnD.
  Enzyme N6-(dihydrolipoyl)lysine + NAD+ <=> Enzyme N6-(lipoyl)lysine + NADH + H+ (R07618, EC 1.8.1.4). Catalysed by dihydrolipoyl dehydrogenase: lpdA.

## Other genes on the map
  plsX (KOL96_12605): phosphate acyltransferase PlsX [K03621; EC 2.3.1.274]

## Modules complete in this genome
  Valine/isoleucine biosynthesis, pyruvate => valine / 2-oxobutanoate => isoleucine (M00019)
  Shikimate pathway, phosphoenolpyruvate + erythrose-4P => chorismate (M00022)
  Tryptophan biosynthesis, chorismate => tryptophan (M00023)
  Phenylalanine biosynthesis, chorismate => phenylpyruvate => phenylalanine (M00024)
  Histidine biosynthesis, PRPP => histidine (M00026)
  Glyoxylate cycle (M00012)
  Pantothenate biosynthesis, valine/L-aspartate => pantothenate (M00119)
  Threonine biosynthesis, aspartate => homoserine => threonine (M00018)
  Heme biosynthesis, plants and bacteria, glutamate => heme (M00121)
  Leucine biosynthesis, 2-oxoisovalerate => 2-oxoisocaproate (M00432)
  dTDP-L-Rha biosynthesis, Glc-1P => dTDP-L-Rha (M00793)

## Related pathways
  Glycolysis / Gluconeogenesis; Citrate cycle (TCA cycle); Pentose phosphate pathway; Ascorbate and aldarate metabolism; Mycolic acid biosynthesis; Ubiquinone and other terpenoid-quinone biosynthesis; Arginine biosynthesis; Purine metabolism; Alanine, aspartate and glutamate metabolism; Glycine, serine and threonine metabolism; Monobactam biosynthesis; Cysteine and methionine metabolism; Valine, leucine and isoleucine degradation; Valine, leucine and isoleucine biosynthesis; Lysine biosynthesis; Carbapenem biosynthesis; Histidine metabolism; Tryptophan metabolism; Phenylalanine, tyrosine and tryptophan biosynthesis; Novobiocin biosynthesis; Phenazine biosynthesis; Phosphonate and phosphinate metabolism; Cyanoamino acid metabolism; Starch and sucrose metabolism; Streptomycin biosynthesis; Polyketide sugar unit biosynthesis; Acarbose and validamycin biosynthesis; Glycerophospholipid metabolism; alpha-Linolenic acid metabolism; Glyoxylate and dicarboxylate metabolism; Butanoate metabolism; Riboflavin metabolism; Pantothenate and CoA biosynthesis; Porphyrin metabolism; Terpenoid backbone biosynthesis; Carotenoid biosynthesis; Biosynthesis of various alkaloids; Biosynthesis of various plant secondary metabolites
